Pathway: Metabolic pathways - Swingsia samuiensis (part 2 of 6)
KEGG pathway ssam01100
Organism: Swingsia samuiensis (Prokaryotes > Bacteria > Alphaproteobacteria > Swingsia)
Genes are placed on KEGG's reference pathway by orthology. The organism may not use every step.

PreQ1 biosynthesis, GTP => 7-Aminomethyl-7-deazaguanine (module M00988, complete in this genome):
Step 1: GTP <=> Formamidopyrimidine nucleoside triphosphate. GTP + H2O <=> Formamidopyrimidine nucleoside triphosphate (R00428, EC 3.5.4.16). Catalysed by GTP cyclohydrolase IA: folE (E3D00_02460).
Step 2: Formamidopyrimidine nucleoside triphosphate <=> 2,5-Diaminopyrimidine nucleoside triphosphate. Formamidopyrimidine nucleoside triphosphate + H2O <=> 2,5-Diaminopyrimidine nucleoside triphosphate + Formate (R05046, EC 3.5.4.16). Catalysed by GTP cyclohydrolase IA: folE.
Step 3: 2,5-Diaminopyrimidine nucleoside triphosphate <=> 2,5-Diamino-6-(5'-triphosphoryl-3',4'-trihydroxy-2'-oxopentyl)-amino-4-oxopyrimidine (R05048, EC 3.5.4.16). Catalysed by GTP cyclohydrolase IA: folE.
Step 4: 2,5-Diamino-6-(5'-triphosphoryl-3',4'-trihydroxy-2'-oxopentyl)-amino-4-oxopyrimidine <=> 7,8-Dihydroneopterin 3'-triphosphate. 7,8-Dihydroneopterin 3'-triphosphate + H2O <=> 2,5-Diamino-6-(5'-triphosphoryl-3',4'-trihydroxy-2'-oxopentyl)-amino-4-oxopyrimidine (R04639, EC 3.5.4.16). Catalysed by GTP cyclohydrolase IA: folE.
Step 5: 7,8-Dihydroneopterin 3'-triphosphate <=> 6-Carboxy-5,6,7,8-tetrahydropterin. 7,8-Dihydroneopterin 3'-triphosphate + H2O <=> 6-Carboxy-5,6,7,8-tetrahydropterin + Acetaldehyde + Triphosphate (R09959, EC 4.1.2.50). Catalysed by 6-pyruvoyltetrahydropterin/6-carboxytetrahydropterin synthase: E3D00_02465.
Step 6: 6-Carboxy-5,6,7,8-tetrahydropterin <=> 7-Carboxy-7-carbaguanine. 6-Carboxy-5,6,7,8-tetrahydropterin <=> 7-Carboxy-7-carbaguanine + Ammonia (R10002, EC 4.3.99.3). Catalysed by 7-carboxy-7-deazaguanine synthase: queE (E3D00_02475).
Step 7: 7-Carboxy-7-carbaguanine <=> 7-Cyano-7-carbaguanine. 2 ATP + Ammonia + 7-Carboxy-7-carbaguanine <=> 2 AMP + 2 Diphosphate + 7-Cyano-7-carbaguanine (R09978, EC 6.3.4.20). Catalysed by 7-cyano-7-deazaguanine synthase: queC (E3D00_02470).
Step 8: 7-Cyano-7-carbaguanine <=> 7-Aminomethyl-7-carbaguanine. 7-Aminomethyl-7-carbaguanine + 2 NADP+ <=> 7-Cyano-7-carbaguanine + 2 NADPH + 2 H+ (R07605, EC 1.7.1.13). Catalysed by 7-cyano-7-deazaguanine reductase: queF (E3D00_03090).

Shikimate pathway, phosphoenolpyruvate + erythrose-4P => chorismate (module M00022, complete in this genome):
Step 1: Phosphoenolpyruvate + D-Erythrose 4-phosphate <=> 2-Dehydro-3-deoxy-D-arabino-heptonate 7-phosphate. Phosphoenolpyruvate + D-Erythrose 4-phosphate + H2O <=> 2-Dehydro-3-deoxy-D-arabino-heptonate 7-phosphate + Orthophosphate (R01826, EC 2.5.1.54). Catalysed by 3-deoxy-7-phosphoheptulonate synthase: E3D00_07860.
Step 2: 2-Dehydro-3-deoxy-D-arabino-heptonate 7-phosphate <=> 3-Dehydroquinate. 2-Dehydro-3-deoxy-D-arabino-heptonate 7-phosphate <=> 3-Dehydroquinate + Orthophosphate (R03083, EC 4.2.3.4). Catalysed by shikimate kinase / 3-dehydroquinate synthase: E3D00_07955.
Step 3: 3-Dehydroquinate <=> 3-Dehydroshikimate. 3-Dehydroquinate <=> 3-Dehydroshikimate + H2O (R03084, EC 4.2.1.10). Catalysed by 3-dehydroquinate dehydratase II: aroQ (E3D00_07060).
Step 4: 3-Dehydroshikimate <=> Shikimate. Shikimate + NADP+ <=> 3-Dehydroshikimate + NADPH + H+ (R02413, EC 1.1.1.25). Catalysed by shikimate dehydrogenase: E3D00_08720.
Step 5: Shikimate <=> Shikimate 3-phosphate. ATP + Shikimate <=> ADP + Shikimate 3-phosphate (R02412, EC 2.7.1.71). Catalysed by shikimate kinase / 3-dehydroquinate synthase: E3D00_07955.
Step 6: Shikimate 3-phosphate <=> 5-O-(1-Carboxyvinyl)-3-phosphoshikimate. Phosphoenolpyruvate + Shikimate 3-phosphate <=> Orthophosphate + 5-O-(1-Carboxyvinyl)-3-phosphoshikimate (R03460, EC 2.5.1.19). Catalysed by 3-phosphoshikimate 1-carboxyvinyltransferase: aroA (E3D00_02830).
Step 7: 5-O-(1-Carboxyvinyl)-3-phosphoshikimate <=> Chorismate. 5-O-(1-Carboxyvinyl)-3-phosphoshikimate <=> Chorismate + Orthophosphate (R01714, EC 4.2.3.5). Catalysed by chorismate synthase: aroC (E3D00_08865).

UDP-MurNAc biosynthesis, Fru-6P => UDP-MurNAc (module M00995, complete in this genome):
Step 1: D-Fructose 6-phosphate <=> D-Glucosamine 6-phosphate. L-Glutamine + D-Fructose 6-phosphate <=> L-Glutamate + D-Glucosamine 6-phosphate (R00768, EC 2.6.1.16). Catalysed by glutamine---fructose-6-phosphate transaminase (isomerizing): glmS (E3D00_00035).
Step 2: D-Glucosamine 6-phosphate <=> alpha-D-Glucosamine 1-phosphate. alpha-D-Glucosamine 1-phosphate <=> D-Glucosamine 6-phosphate (R02060, EC 5.4.2.10). Catalysed by phosphoglucosamine mutase: E3D00_06770.
Step 3: alpha-D-Glucosamine 1-phosphate <=> N-Acetyl-alpha-D-glucosamine 1-phosphate. Acetyl-CoA + alpha-D-Glucosamine 1-phosphate <=> CoA + N-Acetyl-alpha-D-glucosamine 1-phosphate (R05332, EC 2.3.1.157). Catalysed by bifunctional UDP-N-acetylglucosamine pyrophosphorylase / glucosamine-1-phosphate N-acetyltransferase: glmU (E3D00_00030).
Step 4: N-Acetyl-alpha-D-glucosamine 1-phosphate <=> UDP-N-acetyl-alpha-D-glucosamine. UTP + N-Acetyl-alpha-D-glucosamine 1-phosphate <=> Diphosphate + UDP-N-acetyl-alpha-D-glucosamine (R00416, EC 2.7.7.23). Catalysed by bifunctional UDP-N-acetylglucosamine pyrophosphorylase / glucosamine-1-phosphate N-acetyltransferase: glmU.
Step 5: UDP-N-acetyl-alpha-D-glucosamine <=> UDP-N-acetyl-3-(1-carboxyvinyl)-D-glucosamine. Phosphoenolpyruvate + UDP-N-acetyl-alpha-D-glucosamine <=> UDP-N-acetyl-3-(1-carboxyvinyl)-D-glucosamine + Orthophosphate (R00660, EC 2.5.1.7). Catalysed by UDP-N-acetylglucosamine 1-carboxyvinyltransferase: murA (E3D00_05180).
Step 6: UDP-N-acetyl-3-(1-carboxyvinyl)-D-glucosamine <=> UDP-N-acetylmuramate. UDP-N-acetylmuramate + NAD+ <=> UDP-N-acetyl-3-(1-carboxyvinyl)-D-glucosamine + NADH + H+ (R03191, EC 1.3.1.98). Catalysed by UDP-N-acetylmuramate dehydrogenase: murB (E3D00_00825). Alternatively: UDP-N-acetylmuramate + NADP+ <=> UDP-N-acetyl-3-(1-carboxyvinyl)-D-glucosamine + NADPH + H+ (R03192, EC 1.3.1.98). Catalysed by UDP-N-acetylmuramate dehydrogenase: murB.

Tryptophan biosynthesis, chorismate => tryptophan (module M00023, complete in this genome):
Step 1: Chorismate <=> Anthranilate. Chorismate + Ammonia <=> Anthranilate + Pyruvate + H2O (R00985, EC 4.1.3.27). Catalysed by anthranilate synthase component I: trpE (E3D00_09790); anthranilate synthase component II: E3D00_09795. Alternatively: Chorismate + L-Glutamine <=> Anthranilate + Pyruvate + L-Glutamate (R00986, EC 4.1.3.27). Catalysed by anthranilate synthase component I: trpE; anthranilate synthase component II: E3D00_09795.
Step 2: Anthranilate <=> N-(5-Phospho-D-ribosyl)anthranilate. N-(5-Phospho-D-ribosyl)anthranilate + Diphosphate <=> Anthranilate + 5-Phospho-alpha-D-ribose 1-diphosphate (R01073, EC 2.4.2.18). Catalysed by anthranilate phosphoribosyltransferase: trpD (E3D00_09800).
Step 3: N-(5-Phospho-D-ribosyl)anthranilate <=> 1-(2-Carboxyphenylamino)-1-deoxy-D-ribulose 5-phosphate (R03509, EC 5.3.1.24). Catalysed by phosphoribosylanthranilate isomerase: E3D00_09550.
Step 4: 1-(2-Carboxyphenylamino)-1-deoxy-D-ribulose 5-phosphate <=> Indoleglycerol phosphate. 1-(2-Carboxyphenylamino)-1-deoxy-D-ribulose 5-phosphate <=> Indoleglycerol phosphate + CO2 + H2O (R03508, EC 4.1.1.48). Catalysed by indole-3-glycerol phosphate synthase: trpC (E3D00_09805).
Step 5: Indoleglycerol phosphate <=> L-Tryptophan. L-Serine + Indoleglycerol phosphate <=> L-Tryptophan + D-Glyceraldehyde 3-phosphate + H2O (R02722, EC 4.2.1.20). Catalysed by tryptophan synthase alpha chain: E3D00_03870; tryptophan synthase beta chain: trpB (E3D00_03875).

Ornithine biosynthesis, glutamate => ornithine (module M00028, complete in this genome):
Step 1: L-Glutamate <=> N-Acetyl-L-glutamate. Acetyl-CoA + L-Glutamate <=> CoA + N-Acetyl-L-glutamate (R00259, EC 2.3.1.1). Catalysed by glutamate N-acetyltransferase / amino-acid N-acetyltransferase: argJ (E3D00_06690).
Step 2: N-Acetyl-L-glutamate <=> N-Acetyl-L-glutamate 5-phosphate. ATP + N-Acetyl-L-glutamate <=> ADP + N-Acetyl-L-glutamate 5-phosphate (R02649, EC 2.7.2.8). Catalysed by acetylglutamate kinase: argB (E3D00_08155).
Step 3: N-Acetyl-L-glutamate 5-phosphate <=> N-Acetyl-L-glutamate 5-semialdehyde. N-Acetyl-L-glutamate 5-semialdehyde + Orthophosphate + NADP+ <=> N-Acetyl-L-glutamate 5-phosphate + NADPH + H+ (R03443, EC 1.2.1.38). Catalysed by N-acetyl-gamma-glutamyl-phosphate reductase: argC (E3D00_06270).
Step 4: N-Acetyl-L-glutamate 5-semialdehyde <=> N-Acetylornithine. N-Acetylornithine + 2-Oxoglutarate <=> N-Acetyl-L-glutamate 5-semialdehyde + L-Glutamate (R02283, EC 2.6.1.11). Catalysed by acetylornithine/N-succinyldiaminopimelate aminotransferase: E3D00_03690.
Step 5: N-Acetylornithine <=> L-Ornithine. N-Acetylornithine + H2O <=> Acetate + L-Ornithine (R00669, EC 3.5.1.16). Catalysed by acetylornithine deacetylase: argE (E3D00_09930). Alternatively: N-Acetylornithine + L-Glutamate <=> L-Ornithine + N-Acetyl-L-glutamate (R02282, EC 2.3.1.35). Catalysed by glutamate N-acetyltransferase / amino-acid N-acetyltransferase: argJ.

Threonine biosynthesis, aspartate => homoserine => threonine (module M00018, complete in this genome):
Step 1: L-Aspartate <=> 4-Phospho-L-aspartate. Reaction R00480 (E3D00_00200), as in step 1 of module M00016.
Step 2: 4-Phospho-L-aspartate <=> L-Aspartate 4-semialdehyde. Reaction R02291 (E3D00_05085), as in step 2 of module M00016.
Step 3: L-Aspartate 4-semialdehyde <=> L-Homoserine. L-Homoserine + NAD+ <=> L-Aspartate 4-semialdehyde + NADH + H+ (R01773, EC 1.1.1.3). Catalysed by homoserine dehydrogenase: E3D00_02580. Alternatively: L-Homoserine + NADP+ <=> L-Aspartate 4-semialdehyde + NADPH + H+ (R01775, EC 1.1.1.3). Catalysed by homoserine dehydrogenase: E3D00_02580.
Step 4: L-Homoserine <=> O-Phospho-L-homoserine. ATP + L-Homoserine <=> ADP + O-Phospho-L-homoserine (R01771, EC 2.7.1.39). Catalysed by homoserine kinase type II: E3D00_00910.
Step 5: O-Phospho-L-homoserine <=> L-Threonine. O-Phospho-L-homoserine + H2O <=> L-Threonine + Orthophosphate (R01466, EC 4.2.3.1). Catalysed by threonine synthase: E3D00_08325.

Pyrimidine deoxyribonucleotide biosynthesis, UDP => dTTP (module M00938, complete in this genome):
Step 1: UDP <=> dUDP. Reaction R02018 (E3D00_04730, E3D00_08875, E3D00_08880), as in step 7 of module M00053.
Step 2: dUDP <=> dUTP. Reaction R02331 (E3D00_08570), as in step 8 of module M00053.
Step 3: dUTP <=> dUMP. dUTP + H2O <=> dUMP + Diphosphate (R02100, EC 3.6.1.23). Catalysed by dUTP diphosphatase: E3D00_10285.
Step 4: dUMP <=> dTMP. 5,10-Methylenetetrahydrofolate + dUMP + NADPH + H+ <=> Tetrahydrofolate + dTMP + NADP+ (R06613, EC 2.1.1.148). Catalysed by thymidylate synthase (FAD): E3D00_06070.
Step 5: dTMP <=> dTDP. ATP + dTMP <=> ADP + dTDP (R02094, EC 2.7.4.9). Catalysed by dTMP kinase: tmk (E3D00_00100).
Step 6: dTDP <=> dTTP. ATP + dTDP <=> ADP + dTTP (R02093, EC 2.7.4.6). Catalysed by nucleoside-diphosphate kinase: E3D00_08570.

Guanine ribonucleotide biosynthesis, IMP => GDP,GTP (module M00050, complete in this genome):
Step 1: IMP <=> Xanthosine 5'-phosphate. IMP + NAD+ + H2O <=> Xanthosine 5'-phosphate + NADH + H+ (R01130, EC 1.1.1.205). Catalysed by IMP dehydrogenase: guaB (E3D00_09690).
Step 2: Xanthosine 5'-phosphate <=> GMP. ATP + Xanthosine 5'-phosphate + Ammonia <=> AMP + Diphosphate + GMP (R01230, EC 6.3.5.2). Catalysed by GMP synthase (glutamine-hydrolysing): guaA (E3D00_08670). Alternatively: ATP + Xanthosine 5'-phosphate + L-Glutamine + H2O <=> AMP + Diphosphate + GMP + L-Glutamate (R01231, EC 6.3.5.2). Catalysed by GMP synthase (glutamine-hydrolysing): guaA.
Step 3: GMP <=> GDP. ATP + GMP <=> ADP + GDP (R00332, EC 2.7.4.8). Catalysed by guanylate kinase: E3D00_04275.
Step 4: GDP <=> GTP. ATP + GDP <=> ADP + GTP (R00330, EC 2.7.4.6). Catalysed by nucleoside-diphosphate kinase: E3D00_08570.

Pyrimidine ribonucleotide biosynthesis, UMP => UDP/UTP,CDP/CTP (module M00052, complete in this genome):
Step 1: UMP <=> UDP. ATP + UMP <=> ADP + UDP (R00158, EC 2.7.4.22). Catalysed by uridylate kinase: E3D00_08060.
Step 2: UDP <=> UTP. ATP + UDP <=> ADP + UTP (R00156, EC 2.7.4.6). Catalysed by nucleoside-diphosphate kinase: E3D00_08570.
Step 3: UTP <=> CTP. ATP + UTP + Ammonia <=> ADP + Orthophosphate + CTP (R00571, EC 6.3.4.2). Catalysed by CTP synthase: E3D00_09770. Alternatively: ATP + UTP + L-Glutamine + H2O <=> ADP + Orthophosphate + CTP + L-Glutamate (R00573, EC 6.3.4.2). Catalysed by CTP synthase: E3D00_09770.
Step 4: CTP <=> CDP. ATP + CDP <=> ADP + CTP (R00570, EC 2.7.4.6). Catalysed by nucleoside-diphosphate kinase: E3D00_08570.

Citrate cycle, first carbon oxidation, oxaloacetate => 2-oxoglutarate (module M00010, complete in this genome):
Step 1: Oxaloacetate + Acetyl-CoA <=> Citrate. Citrate + CoA <=> Acetyl-CoA + H2O + Oxaloacetate (R00351, EC 2.3.3.1). Catalysed by citrate synthase: E3D00_08910.
Step 2: Citrate <=> Isocitrate. Citrate <=> cis-Aconitate + H2O (R01325, EC 4.2.1.3). Catalysed by aconitate hydratase: acnA (E3D00_03180). Then: Isocitrate <=> cis-Aconitate + H2O (R01900, EC 4.2.1.3). Catalysed by aconitate hydratase: acnA. Alternatively: Citrate <=> Isocitrate (R01324, EC 4.2.1.3). Catalysed by aconitate hydratase: acnA.
Step 3: Isocitrate <=> 2-Oxoglutarate. Isocitrate + NAD+ <=> 2-Oxoglutarate + CO2 + NADH + H+ (R00709, EC 1.1.1.41). Catalysed by isocitrate dehydrogenase (NAD+): E3D00_03175.

NAD biosynthesis, aspartate => quinolinate => NAD (module M00115, complete in this genome):
Step 1: L-Aspartate <=> Iminoaspartate. L-Aspartate + Oxygen <=> Iminoaspartate + Hydrogen peroxide (R00481, EC 1.4.3.16). Catalysed by L-aspartate oxidase: E3D00_09500.
Step 2: Iminoaspartate <=> Quinolinate. Quinolinate + 2 H2O + Orthophosphate <=> Iminoaspartate + Glycerone phosphate (R04292, EC 2.5.1.72). Catalysed by quinolinate synthase: nadA (E3D00_09495).
Step 3: Quinolinate <=> Nicotinate D-ribonucleotide. Nicotinate D-ribonucleotide + Diphosphate + CO2 <=> Quinolinate + 5-Phospho-alpha-D-ribose 1-diphosphate (R03348, EC 2.4.2.19). Catalysed by nicotinate-nucleotide pyrophosphorylase (carboxylating): nadC (E3D00_09505).
Step 4: Nicotinate D-ribonucleotide <=> Deamino-NAD+. ATP + Nicotinate D-ribonucleotide <=> Diphosphate + Deamino-NAD+ (R03005, EC 2.7.7.18). Catalysed by nicotinate-nucleotide adenylyltransferase: E3D00_04840.
Step 5: Deamino-NAD+ <=> NAD+. ATP + Deamino-NAD+ + L-Glutamine + H2O <=> AMP + Diphosphate + NAD+ + L-Glutamate (R00257, EC 6.3.5.1). Catalysed by NAD+ synthase (glutamine-hydrolysing): E3D00_04760.

Coenzyme A biosynthesis, pantothenate => CoA (module M00120, complete in this genome):
Step 1: Pantothenate <=> D-4'-Phosphopantothenate. ATP + Pantothenate <=> ADP + D-4'-Phosphopantothenate (R03018, EC 2.7.1.33). Catalysed by type III pantothenate kinase: E3D00_00415.
Step 2: D-4'-Phosphopantothenate <=> (R)-4'-Phosphopantothenoyl-L-cysteine. CTP + D-4'-Phosphopantothenate + L-Cysteine <=> CMP + Diphosphate + (R)-4'-Phosphopantothenoyl-L-cysteine (R04231, EC 6.3.2.5). Catalysed by phosphopantothenoylcysteine decarboxylase / phosphopantothenate---cysteine ligase: coaBC (E3D00_10290).
Step 3: (R)-4'-Phosphopantothenoyl-L-cysteine <=> Pantetheine 4'-phosphate. (R)-4'-Phosphopantothenoyl-L-cysteine <=> Pantetheine 4'-phosphate + CO2 (R03269, EC 4.1.1.36). Catalysed by phosphopantothenoylcysteine decarboxylase / phosphopantothenate---cysteine ligase: coaBC.
Step 4: Pantetheine 4'-phosphate <=> Dephospho-CoA. ATP + Pantetheine 4'-phosphate <=> Diphosphate + Dephospho-CoA (R03035, EC 2.7.7.3). Catalysed by pantetheine-phosphate adenylyltransferase: coaD (E3D00_04995).
Step 5: Dephospho-CoA <=> CoA. ATP + Dephospho-CoA <=> ADP + CoA (R00130, EC 2.7.1.24). Catalysed by dephospho-CoA kinase: E3D00_08725.

Biotin biosynthesis, pimeloyl-ACP/CoA => biotin (module M00123, complete in this genome):
Step 1: Pimeloyl-[acyl-carrier protein] <=> 8-Amino-7-oxononanoate. Pimeloyl-[acyl-carrier protein] + L-Alanine <=> 8-Amino-7-oxononanoate + Acyl-carrier protein + CO2 (R10124, EC 2.3.1.47). Catalysed by 8-amino-7-oxononanoate synthase: E3D00_05690, E3D00_09170.
Step 2: New starting compound: Pimeloyl-CoA <=> 8-Amino-7-oxononanoate. Pimeloyl-CoA + L-Alanine <=> 8-Amino-7-oxononanoate + CoA + CO2 (R03210, EC 2.3.1.47). Catalysed by 8-amino-7-oxononanoate synthase: E3D00_05690, E3D00_09170.
Step 3: 8-Amino-7-oxononanoate <=> 7,8-Diaminononanoate. S-Adenosyl-L-methionine + 8-Amino-7-oxononanoate <=> S-Adenosyl-4-methylthio-2-oxobutanoate + 7,8-Diaminononanoate (R03231, EC 2.6.1.62). Catalysed by adenosylmethionine---8-amino-7-oxononanoate aminotransferase: E3D00_05695.
Step 4: 7,8-Diaminononanoate <=> Dethiobiotin. ATP + 7,8-Diaminononanoate + CO2 <=> ADP + Orthophosphate + Dethiobiotin (R03182, EC 6.3.3.3). Catalysed by dethiobiotin synthetase: bioD (E3D00_05675).
Step 5: Dethiobiotin <=> Biotin. Dethiobiotin + Sulfur donor + 2 S-Adenosyl-L-methionine + 2 e- + 2 H+ <=> Biotin + 2 L-Methionine + 2 5'-Deoxyadenosine (R01078, EC 2.8.1.6). Catalysed by biotin synthase: bioB (E3D00_09040).

Adenine ribonucleotide biosynthesis, IMP => ADP,ATP (module M00049, complete in this genome):
Step 1: IMP <=> N6-(1,2-Dicarboxyethyl)-AMP. GTP + IMP + L-Aspartate <=> GDP + Orthophosphate + N6-(1,2-Dicarboxyethyl)-AMP (R01135, EC 6.3.4.4). Catalysed by adenylosuccinate synthase: E3D00_06290.
Step 2: N6-(1,2-Dicarboxyethyl)-AMP <=> AMP. N6-(1,2-Dicarboxyethyl)-AMP <=> Fumarate + AMP (R01083, EC 4.3.2.2). Catalysed by adenylosuccinate lyase: E3D00_09860.
Step 3: AMP <=> ADP. ATP + AMP <=> 2 ADP (R00127, EC 2.7.4.3). Catalysed by adenylate kinase: E3D00_01900.
Step 4: ADP <=> ATP. ATP + NDP <=> ADP + Nucleoside triphosphate (R00331, EC 2.7.4.6). Catalysed by nucleoside-diphosphate kinase: E3D00_08570.

Entner-Doudoroff pathway, glucose-6P => glyceraldehyde-3P + pyruvate (module M00008, complete in this genome):
Step 1: beta-D-Glucose 6-phosphate <=> D-Glucono-1,5-lactone 6-phosphate. Reaction R02736 (zwf), as in step 1 of module M00004.
Step 2: D-Glucono-1,5-lactone 6-phosphate <=> 6-Phospho-D-gluconate. Reaction R02035 (pgl, E3D00_00210), as in step 2 of module M00004.
Step 3: 6-Phospho-D-gluconate <=> 2-Dehydro-3-deoxy-6-phospho-D-gluconate. 6-Phospho-D-gluconate <=> 2-Dehydro-3-deoxy-6-phospho-D-gluconate + H2O (R02036, EC 4.2.1.12). Catalysed by phosphogluconate dehydratase: E3D00_07080.
Step 4: 2-Dehydro-3-deoxy-6-phospho-D-gluconate <=> D-Glyceraldehyde 3-phosphate + Pyruvate (R05605, EC 4.1.2.14). Catalysed by 2-dehydro-3-deoxyphosphogluconate aldolase / (4S)-4-hydroxy-2-oxoglutarate aldolase: eda (E3D00_07085).

Glycine cleavage system (module M00621, complete in this genome):
Step 1: Glycine + Lipoylprotein <=> [Protein]-S8-aminomethyldihydrolipoyllysine + CO2 (R03425, EC 1.4.4.2). Catalysed by glycine cleavage system P protein (glycine dehydrogenase): gcvP (E3D00_04650).
Step 2: [Protein]-S8-aminomethyldihydrolipoyllysine + Tetrahydrofolate <=> Dihydrolipoylprotein + 5,10-Methylenetetrahydrofolate + Ammonia (R04125, EC 2.1.2.10). Catalysed by glycine cleavage system T protein (aminomethyltransferase): gcvT (E3D00_04640).
Step 3: Dihydrolipoylprotein <=> Lipoylprotein. Dihydrolipoylprotein + NAD+ <=> Lipoylprotein + NADH + H+ (R03815, EC 1.8.1.4). Catalysed by dihydrolipoyl dehydrogenase: lpdA (E3D00_09825).
Step 4: From the substrate of step 2: Glycine + Tetrahydrofolate <=> Ammonia + 5,10-Methylenetetrahydrofolate. Glycine + Tetrahydrofolate + NAD+ <=> 5,10-Methylenetetrahydrofolate + Ammonia + CO2 + NADH + H+ (R01221, EC 1.4.1.27). Catalysed by glycine cleavage system P protein (glycine dehydrogenase): gcvP; dihydrolipoyl dehydrogenase: lpdA; glycine cleavage system T protein (aminomethyltransferase): gcvT; glycine cleavage system H protein: gcvH (E3D00_04645).

Leucine biosynthesis, 2-oxoisovalerate => 2-oxoisocaproate (module M00432, complete in this genome):
Step 1: 3-Methyl-2-oxobutanoic acid + Acetyl-CoA <=> alpha-Isopropylmalate. alpha-Isopropylmalate + CoA <=> Acetyl-CoA + 3-Methyl-2-oxobutanoic acid + H2O (R01213, EC 2.3.3.13). Catalysed by 2-isopropylmalate synthase: E3D00_07690.
Step 2: alpha-Isopropylmalate => (2R,3S)-3-Isopropylmalate. alpha-Isopropylmalate <=> 2-Isopropylmaleate + H2O (R03968, EC 4.2.1.33). Catalysed by 3-isopropylmalate/(R)-2-methylmalate dehydratase large subunit: leuC (E3D00_00980); 3-isopropylmalate/(R)-2-methylmalate dehydratase small subunit: leuD (E3D00_00975). Then: (2R,3S)-3-Isopropylmalate <=> 2-Isopropylmaleate + H2O (R04001, EC 4.2.1.33). Catalysed by 3-isopropylmalate/(R)-2-methylmalate dehydratase large subunit: leuC; 3-isopropylmalate/(R)-2-methylmalate dehydratase small subunit: leuD.
Step 3: (2R,3S)-3-Isopropylmalate <=> 4-Methyl-2-oxopentanoate. (2R,3S)-3-Isopropylmalate + NAD+ <=> (2S)-2-Isopropyl-3-oxosuccinate + NADH + H+ (R04426, EC 1.1.1.85). Catalysed by 3-isopropylmalate dehydrogenase: leuB (E3D00_00970). Then: 4-Methyl-2-oxopentanoate + CO2 <=> (2S)-2-Isopropyl-3-oxosuccinate (R01652). Non-enzymatic.

Fatty acid biosynthesis, initiation (module M00082, complete in this genome):
Step 1: Acetyl-CoA <=> Malonyl-CoA. ATP + Acetyl-CoA + HCO3- <=> ADP + Orthophosphate + Malonyl-CoA (R00742, EC 6.4.1.2). Catalysed by acetyl-CoA carboxylase, biotin carboxylase subunit: accC (E3D00_07070); acetyl-CoA carboxylase carboxyl transferase subunit alpha: E3D00_07970; acetyl-CoA carboxylase carboxyl transferase subunit beta: E3D00_03860; acetyl-CoA carboxylase biotin carboxyl carrier protein: E3D00_07065.
Step 2: Malonyl-CoA <=> Malonyl-[acyl-carrier protein]. Malonyl-CoA + Acyl-carrier protein <=> CoA + Malonyl-[acyl-carrier protein] (R01626, EC 2.3.1.39). Catalysed by [acyl-carrier-protein] S-malonyltransferase: fabD (E3D00_09090).
Step 3: From the substrate of step 1: Acetyl-CoA <=> Acetyl-[acyl-carrier protein]. Reaction R01624. No gene is listed for this step.
Step 4: Acetyl-[acyl-carrier protein] + Malonyl-[acyl-carrier protein] <=> Acetoacetyl-[acp]. Reaction R04355 (fabF), as in step 1 of module M00083.
* Alternative to steps 3-4: Acetyl-CoA + Malonyl-[acyl-carrier protein] <=> Acetoacetyl-[acp]. Acetyl-CoA + Malonyl-[acyl-carrier protein] <=> Acetoacetyl-[acp] + CoA + CO2 (R10707, EC 2.3.1.180). Catalysed by 3-oxoacyl-[acyl-carrier-protein] synthase III: E3D00_00570.

dTDP-L-Rha biosynthesis, Glc-1P => dTDP-L-Rha (module M00793, complete in this genome):
Step 1: D-Glucose 1-phosphate <=> dTDP-glucose. dTTP + D-Glucose 1-phosphate <=> Diphosphate + dTDP-glucose (R02328, EC 2.7.7.24). Catalysed by glucose-1-phosphate thymidylyltransferase: rfbA (E3D00_04470).
Step 2: dTDP-glucose <=> dTDP-4-oxo-6-deoxy-D-glucose. dTDP-glucose <=> dTDP-4-oxo-6-deoxy-D-glucose + H2O (R06513, EC 4.2.1.46). Catalysed by dTDP-glucose 4,6-dehydratase: rfbB (E3D00_04475).
Step 3: dTDP-4-oxo-6-deoxy-D-glucose <=> dTDP-4-dehydro-beta-L-rhamnose (R06514, EC 5.1.3.13). Catalysed by dTDP-4-dehydrorhamnose 3,5-epimerase: rfbC (E3D00_04465).
Step 4: dTDP-4-dehydro-beta-L-rhamnose <=> dTDP-L-rhamnose. dTDP-L-rhamnose + NADP+ <=> dTDP-4-dehydro-beta-L-rhamnose + NADPH + H+ (R02777, EC 1.1.1.133). Catalysed by dTDP-4-dehydrorhamnose reductase: rfbD (E3D00_04460).

Lipoic acid biosynthesis, plants and bacteria, octanoyl-ACP => dihydrolipoyl-E2/H (module M00881, complete in this genome):
Step 1: Octanoyl-[acp] <=> [Lipoyl-carrier protein E2]-N6-octanoyl-L-lysine. Octanoyl-[acp] + Lipoyl-carrier protein E2 <=> [Lipoyl-carrier protein E2]-N6-octanoyl-L-lysine + Acyl-carrier protein (R12427, EC 2.3.1.181). Catalysed by lipoyl(octanoyl) transferase: lipB (E3D00_00240).
Step 2: [Lipoyl-carrier protein E2]-N6-octanoyl-L-lysine <=> Enzyme N6-(dihydrolipoyl)lysine. [Lipoyl-carrier protein E2]-N6-octanoyl-L-lysine + [Fe-S] cluster scaffold protein carrying a [4Fe-4S]2+ cluster + 2 S-Adenosyl-L-methionine + 2 Reduced [2Fe-2S] ferredoxin + 8 H+ <=> Enzyme N6-(dihydrolipoyl)lysine + [Fe-S] cluster scaffold protein + 2 Hydrogen sulfide + 4 Fe2+ + 2 L-Methionine + 2 5'-Deoxyadenosine + 2 Oxidized [2Fe-2S] ferredoxin (R12423, EC 2.8.1.8). Catalysed by lipoyl synthase: lipA (E3D00_09830).
Step 3: From the substrate of step 1: Octanoyl-[acp] <=> [Glycine cleavage system H]-N6-octanoyl-L-lysine. Octanoyl-[acp] + Glycine cleavage system H <=> [Glycine cleavage system H]-N6-octanoyl-L-lysine + Acyl-carrier protein (R12428, EC 2.3.1.181). Catalysed by lipoyl(octanoyl) transferase: lipB.
Step 4: [Glycine cleavage system H]-N6-octanoyl-L-lysine <=> Dihydrolipoylprotein. [Glycine cleavage system H]-N6-octanoyl-L-lysine + [Fe-S] cluster scaffold protein carrying a [4Fe-4S]2+ cluster + 2 S-Adenosyl-L-methionine + 2 Reduced [2Fe-2S] ferredoxin + 8 H+ <=> Dihydrolipoylprotein + [Fe-S] cluster scaffold protein + 2 Hydrogen sulfide + 4 Fe2+ + 2 L-Methionine + 2 5'-Deoxyadenosine + 2 Oxidized [2Fe-2S] ferredoxin (R12424, EC 2.8.1.8). Catalysed by lipoyl synthase: lipA.

Serine biosynthesis, glycerate-3P => serine (module M00020, complete in this genome):
Step 1: 3-Phospho-D-glycerate <=> 3-Phosphonooxypyruvate. 3-Phospho-D-glycerate + NAD+ <=> 3-Phosphonooxypyruvate + NADH + H+ (R01513, EC 1.1.1.95). Catalysed by D-3-phosphoglycerate dehydrogenase / 2-oxoglutarate reductase: serA (E3D00_00325).
Step 2: 3-Phosphonooxypyruvate <=> O-Phospho-L-serine. O-Phospho-L-serine + 2-Oxoglutarate <=> 3-Phosphonooxypyruvate + L-Glutamate (R04173, EC 2.6.1.52). Catalysed by phosphoserine aminotransferase: E3D00_06280.
Step 3: O-Phospho-L-serine <=> L-Serine. O-Phospho-L-serine + H2O <=> L-Serine + Orthophosphate (R00582, EC 3.1.3.3). Catalysed by phosphoserine phosphatase: serB (E3D00_04600).

Proline biosynthesis, glutamate => proline (module M00015, complete in this genome):
Step 1: L-Glutamate <=> L-Glutamyl 5-phosphate. ATP + L-Glutamate <=> ADP + L-Glutamyl 5-phosphate (R00239, EC 2.7.2.11). Catalysed by glutamate 5-kinase: E3D00_00735.
Step 2: L-Glutamyl 5-phosphate <=> L-Glutamate 5-semialdehyde. L-Glutamate 5-semialdehyde + Orthophosphate + NADP+ <=> L-Glutamyl 5-phosphate + NADPH + H+ (R03313, EC 1.2.1.41). Catalysed by glutamate-5-semialdehyde dehydrogenase: E3D00_04835.
Step 3: L-Glutamate 5-semialdehyde <=> (S)-1-Pyrroline-5-carboxylate. L-Glutamate 5-semialdehyde <=> (S)-1-Pyrroline-5-carboxylate + H2O (R03314). Non-enzymatic.
Step 4: (S)-1-Pyrroline-5-carboxylate <=> L-Proline. L-Proline + NADP+ <=> (S)-1-Pyrroline-5-carboxylate + NADPH + H+ (R01251, EC 1.5.1.2). Catalysed by pyrroline-5-carboxylate reductase: E3D00_04795.

UDP-Glc biosynthesis, Glc => UDP-Glc (module M00549, complete in this genome):
Step 1: alpha-D-Glucose <=> alpha-D-Glucose 6-phosphate. ATP + alpha-D-Glucose <=> ADP + alpha-D-Glucose 6-phosphate (R01786, EC 2.7.1.2). Catalysed by glucokinase: glk (E3D00_10240).
Step 2: alpha-D-Glucose 6-phosphate <=> D-Glucose 1-phosphate. D-Glucose 1-phosphate <=> alpha-D-Glucose 6-phosphate (R00959, EC 5.4.2.2). Catalysed by phosphoglucomutase: E3D00_05395.
Step 3: D-Glucose 1-phosphate <=> UDP-glucose. UTP + D-Glucose 1-phosphate <=> Diphosphate + UDP-glucose (R00289, EC 2.7.7.9). Catalysed by UTP--glucose-1-phosphate uridylyltransferase: galU (E3D00_00230).

Phosphatidylcholine (PC) biosynthesis, PE => PC (module M00091, complete in this genome):
Step 1: Phosphatidylethanolamine <=> Phosphatidyl-N-methylethanolamine. S-Adenosyl-L-methionine + Phosphatidylethanolamine <=> S-Adenosyl-L-homocysteine + Phosphatidyl-N-methylethanolamine (R02056, EC 2.1.1.17). Catalysed by phosphatidylethanolamine/phosphatidyl-N-methylethanolamine N-methyltransferase: E3D00_08295.
Step 2: Phosphatidyl-N-methylethanolamine <=> Phosphatidyl-N-dimethylethanolamine. S-Adenosyl-L-methionine + Phosphatidyl-N-methylethanolamine <=> S-Adenosyl-L-homocysteine + Phosphatidyl-N-dimethylethanolamine (R03424, EC 2.1.1.71). Catalysed by phosphatidylethanolamine/phosphatidyl-N-methylethanolamine N-methyltransferase: E3D00_08295.
Step 3: Phosphatidyl-N-dimethylethanolamine <=> Phosphatidylcholine. S-Adenosyl-L-methionine + Phosphatidyl-N-dimethylethanolamine <=> S-Adenosyl-L-homocysteine + Phosphatidylcholine (R01320, EC 2.1.1.71). Catalysed by phosphatidylethanolamine/phosphatidyl-N-methylethanolamine N-methyltransferase: E3D00_08295.

Phosphatidylethanolamine (PE) biosynthesis, PA => PS => PE (module M00093, complete in this genome):
Step 1: Phosphatidate <=> CDP-diacylglycerol. CTP + Phosphatidate <=> Diphosphate + CDP-diacylglycerol (R01799, EC 2.7.7.41). Catalysed by phosphatidate cytidylyltransferase: E3D00_08075.
Step 2: CDP-diacylglycerol <=> Phosphatidylserine. CDP-diacylglycerol + L-Serine <=> CMP + Phosphatidylserine (R01800, EC 2.7.8.8). Catalysed by CDP-diacylglycerol---serine O-phosphatidyltransferase: E3D00_01585.
Step 3: Phosphatidylserine <=> Phosphatidylethanolamine. Phosphatidylserine <=> Phosphatidylethanolamine + CO2 (R02055, EC 4.1.1.65). Catalysed by phosphatidylserine decarboxylase: E3D00_01580.

Arginine biosynthesis, ornithine => arginine (module M00844, complete in this genome):
Step 1: Carbamoyl phosphate + L-Ornithine <=> L-Citrulline. Carbamoyl phosphate + L-Ornithine <=> Orthophosphate + L-Citrulline (R01398, EC 2.1.3.3). Catalysed by ornithine carbamoyltransferase: argF (E3D00_03695).
Step 2: L-Citrulline + L-Aspartate <=> N-(L-Arginino)succinate. ATP + L-Citrulline + L-Aspartate <=> AMP + Diphosphate + N-(L-Arginino)succinate (R01954, EC 6.3.4.5). Catalysed by argininosuccinate synthase: E3D00_01420.
Step 3: N-(L-Arginino)succinate <=> L-Arginine + Fumarate. N-(L-Arginino)succinate <=> Fumarate + L-Arginine (R01086, EC 4.3.2.1). Catalysed by argininosuccinate lyase: argH (E3D00_08705).

GDP-Man biosynthesis, Fru-6P => GDP-Man (module M01000, complete in this genome):
Step 1: D-Fructose 6-phosphate <=> D-Mannose 6-phosphate. D-Mannose 6-phosphate <=> D-Fructose 6-phosphate (R00772, EC 5.3.1.8). Catalysed by mannose-1-phosphate guanylyltransferase / mannose-6-phosphate isomerase: E3D00_06995.
Step 2: D-Mannose 6-phosphate <=> D-Mannose 1-phosphate (R01818, EC 5.4.2.8). Catalysed by phosphomannomutase: E3D00_02710.
